Sphingolipid metabolism in Escherichia coli 93 0056
Subsystem of AGORA2 Escherichia coli 93 0056, a genome-scale metabolic model of Escherichia coli 93 0056, version 2.01. It holds 13 reactions and 8 genes.

- N-Acetyl-D-galactosaminyl-1,4-beta-N-acetylneuraminyl-2,3-alpha-D- galactosyl-1,4-beta-D-glucosylceramide + H2O <-> N-acetylneuraminate + GA2 in the cytosol. N-Acetyl-D-galactosaminyl-(N-acetylneuraminyl)-D-galactosyl-D-glucosylceramide Hydrolase, encoded by WP_000871478.1.
- beta-D-Galactosyl-1,4-beta-D-glucosylceramide + N-acetylneuraminate <-> alpha-N-acetylneuraminosyl-(2->3)-beta-D-galactosyl-(1->4)-beta-D-glucosylceramide(1-) + H2O in the cytosol. (N-Acetylneuraminyl)-D-galactosyl-D-glucosylceramide hydrolase, encoded by WP_000871478.1.
- beta-D-Galactosyl-1,4-beta-D-glucosylceramide + H2O <-> D-Galactose + D-glucosyl-N-acylsphingosine in the cytosol. beta-D-Galactosyl-1,4-beta-D-glucosylceramide galactohydrolase, encoded by WP_000177948.1 or EC930056_RS21940.
- beta-D-Galactosyl-1,4-beta-D-glucosylceramide + H2O <-> beta D-Galactose + D-glucosyl-N-acylsphingosine in the cytosol. beta-D-Galactosyl-1,4-beta-D-glucosylceramide galactohydrolase, encoded by WP_000177948.1 or EC930056_RS21940.
- ceramide 1-phosphate(2-) + H2O -> N-acylsphingosine + phosphate in the cytosol. Phosphatidate Phosphatase (EC 3.1.3.4), encoded by WP_001302045.1.
- N-acylsphingosine + Phosphatidylcholine -> diglyceride + sphingomyelin betaine in the cytosol. Sphingomyelin Synthase (Homo Sapiens), encoded by WP_000461646.1. MetaNetX MNXR104453.
- H2O + sphingomyelin betaine -> choline phosphate(1-) + N-acylsphingosine + H+ in the cytosol. Sphingomyelin Phosphodiesterase (EC 3.1.4.12), encoded by EC930056_RS00590.
- Phosphodimethylethanolamine + S-Adenosyl-L-methionine <-> S-Adenosyl-L-homocysteine + choline phosphate(1-) in the cytosol. S-Adenosyl-L-Methionine:Phosphodimethylethanolamine N-Methyltransferase (EC 2.1.1.103), encoded by WP_000138981.1. KEGG R06869; MetaNetX MNXR105386.
- N-methylethanolaminium phosphate(1-) + S-Adenosyl-L-methionine <-> Phosphodimethylethanolamine + S-Adenosyl-L-homocysteine + 2 H+ in the cytosol. S-Adenosyl-L-Methionine:Methylethanolamine Phosphate N-Methyltransferase (EC 2.1.1.103), encoded by WP_000138981.1. KEGG R06868; MetaNetX MNXR105385.
- H2O + sphingosine 1-phosphate(1-) -> phosphate + sphingosine(1+) in the cytosol. Phosphatidate Phosphatase (EC 3.1.3.4), encoded by WP_001302045.1.
- N-acetylneuraminosyl-D-galactosyl-N-acetyl-D-galactosaminyl-(N-acetylneuraminosyl)-D-galactosyl-D-glucosylceramide dianion + H2O -> N-acetylneuraminate + ganglioside GM1 in the cytosol. Sialidase, Cytosol (Neu2), encoded by WP_000871478.1.
- H+ + Palmitoyl-CoA (n-C16:0CoA) + L-serine -> (2S)-1-hydroxy-3-oxooctadecan-2-aminium + CO2 + CoA in the cytosol. Serine C-Palmitoyltransferase (EC 2.3.1.50), encoded by WP_000184851.1. KEGG R01281; MetaNetX MNXR104347.
- H2O + (2S,3R)-2-azaniumyl-3-hydroxyoctadecyl phosphate -> phosphate + sphinganine(1+) in the cytosol. 3-Sn-Phosphatidate Phosphohydrolase Sphingolipid Metabolism (EC 3.1.3.4), encoded by WP_001302045.1.

Genes: WP_000871478.1, WP_000177948.1, EC930056_RS21940, WP_001302045.1, EC930056_RS00590, WP_000184851.1, WP_000461646.1, WP_000138981.1